Cysteine and methionine metabolism in Ruminococcus sp. CAG:330
Subsystem of 1262954.0 (lanl/friendlyNets), a genome-scale metabolic model of Ruminococcus sp. CAG:330. It holds 18 reactions and 15 genes.
The model file names no subsystems; reactions are grouped by the subsystem or pathway that their identifiers have in BiGG, VMH, KEGG or MetaCyc, so a group may be only a fragment of its pathway.

1. acetyl-CoA:L-serine O-acetyltransferase (rxn00423_c0), EC 2.3.1.30
   Acetyl-CoA + L-Serine => CoA + O-Acetyl-L-serine  (cytosol)
   Genes: CDE13328.1

2. O3-acetyl-L-serine:hydrogen-sulfide 2-amino-2-carboxyethyltransferase (rxn00649_c0), EC 2.5.1.47, 2.5.1.65
   H2S + O-Acetyl-L-serine => Acetate + L-Cysteine  (cytosol)
   Genes: CDE12029.1 or CDE13490.1

3. L-Cysteine:2-oxoglutarate aminotransferase (rxn00647_c0), EC 2.6.1.1, 2.6.1.3
   2-Oxoglutarate + L-Cysteine <=> Mercaptopyruvate + L-Glutamate  (cytosol)
   Genes: CDE11687.1 or CDE12879.1

4. O-Succinyl-L-homoserine succinate-lyase (adding cysteine) (rxn15395_c0), EC 2.5.1.48, 4.2.99.9
   L-Cysteine + O-Succinyl-L-homoserine <=> (2R)-2-azaniumyl-4-{[(2R)-2-azaniumyl-2-carboxylatoethyl]sulfanyl}butanoate + Succinate + H+  (cytosol)
   Genes: CDE13492.1 or CDE13514.1

5. L-cysteine:2-oxoglutarate aminotransferase (rxn15091_c0), EC 2.6.1.1
   2-Oxoglutarate + L-Cysteine => D-Glutamate + Mercaptopyruvate  (cytosol)

6. S-Adenosyl-L-homocysteine homocysteinylribohydrolase (rxn00143_c0), EC 3.2.2.9
   H2O + S-Adenosyl-homocysteine <=> Adenine + S-Ribosylhomocysteine  (cytosol)
   Genes: CDE12406.1

7. Methylthioadenosine methylthioribohydrolase (rxn01021_c0), EC 3.2.2.16, 3.2.2.9
   5-Methylthioadenosine + H2O <=> Adenine + 5-Methylthio-D-ribose  (cytosol)
   Genes: CDE12406.1 and CDE12406.1

8. Succinyl-CoA:L-homoserine O-succinyltransferase (rxn01304_c0), EC 2.3.1.46
   Succinyl-CoA + L-Homoserine => CoA + O-Succinyl-L-homoserine  (cytosol)
   Genes: CDE11700.1

9. O4-succinyl-L-homoserine:hydrogen sulfide S-(3-amino-3-carboxypropyl)transferase (rxn05957_c0), EC 2.5.1.-, 2.5.1.48
   O-Succinyl-L-homoserine + H2S => Succinate + Homocysteine  (cytosol)
   Genes: CDE13492.1 or CDE13514.1

10. 5-Methyltetrahydropteroyltri-L-glutamate:L-homocysteine S-methyltransferase (rxn03052_c0), EC 2.1.1.14
   Homocysteine + 5-Methyltetrahydropteroyltri-L-glutamate <=> L-Methionine + Tetrahydropteroyltri-L-glutamate  (cytosol)
   Genes: CDE12601.1

11. ATP:L-methionine S-adenosyltransferase (rxn00126_c0), EC 2.5.1.6
   H2O + ATP + L-Methionine => Phosphate + PPi + S-Adenosyl-L-methionine + H+  (cytosol)
   Genes: CDE11717.1

12. S-adenosyl-L-methionine carboxy-lyase [(5-deoxy-5-adenosyl)(3-aminopropyl)methylsulfonium-forming] (rxn00127_c0), EC 4.1.1.50
   S-Adenosyl-L-methionine + H+ => CO2 + S-Adenosylmethioninamine  (cytosol)
   Genes: CDE12831.1

13. S-Adenosylmethioninamine:putrescine 3-aminopropyltransferase (rxn01406_c0), EC 2.5.1.16
   S-Adenosylmethioninamine + Putrescine => Spermidine + H+ + 5-Methylthioadenosine  (cytosol)
   Genes: CDE12837.1

14. 5-Methyltetrahydrofolate:L-homocysteine S-methyltransferase (rxn00693_c0), EC 2.1.1.13
   Homocysteine + 5-Methyltetrahydrofolate <=> L-Methionine + Tetrahydrofolate  (cytosol)
   Genes: CDE12545.1 or CDE12541.1

15. Acetyl-CoA:L-homoserine O-acetyltransferase (rxn01303_c0), EC 2.3.1.31
   Acetyl-CoA + L-Homoserine => CoA + O-Acetyl-L-homoserine  (cytosol)

16. O-acetyl-L-homoserine acetate-lyase (L-homocysteine forming) (rxn06078_c0)
   O-Acetyl-L-homoserine + H2S2O3 + trdrd => Acetate + H+ + Sulfite + Homocysteine + trdox  (cytosol)
   Genes: CDE13492.1 or CDE13514.1

17. O-acetyl-L-homoserine:hydrogen sulfide S-(3-amino-3-carboxypropyl)transferase (rxn00952_c0), EC 2.5.1.49, 4.2.99.10
   H2S + O-Acetyl-L-homoserine => Acetate + Homocysteine  (cytosol)
   Genes: CDE13492.1 or CDE13514.1

18. S-Adenosyl-L-homocysteine hydrolase (rxn00141_c0), EC 3.3.1.1
   H2O + S-Adenosyl-homocysteine => Homocysteine + Adenosine  (cytosol)

Genes: CDE13328.1, CDE12406.1, CDE12029.1, CDE13490.1, CDE13492.1, CDE13514.1, CDE12601.1, CDE11717.1, CDE11687.1, CDE12879.1, CDE12545.1, CDE12541.1, CDE12837.1, CDE11700.1, CDE12831.1